iTgon (maureencarey/paradigm): Fatty Acid Metabolism
Organism: an organism or community that the file does not name
5 reactions.
The model file names no subsystems; reactions are grouped by the subsystem or pathway that their identifiers have in BiGG, VMH, KEGG or MetaCyc, so a group may be only a fragment of its pathway.

- Dodecanoate (n-C12:0) + 3 H+ + Malonyl CoA + 2 Nicotinamide adenine dinucleotide phosphate - reduced -> CO2 + Coenzyme A + H2O + 2 Nicotinamide adenine dinucleotide phosphate + Tetradecanoate (n-C14:0) in the cytoplasm. Fatty acid synthase  n C140 (EC 2.3.1.85), no gene assigned.
- ATP + 7 Coenzyme A + 6 Flavin adenine dinucleotide oxidized + 6 H2O + 6 Nicotinamide adenine dinucleotide + Tetradecanoate (n-C14:0) -> 7 Acetyl-CoA + AMP + 6 Flavin adenine dinucleotide reduced + 6 H+ + 6 Nicotinamide adenine dinucleotide - reduced + Diphosphate in the cytoplasm. Fatty acid oxidation (tetradecanoate), no gene assigned.
- ATP + 8 Coenzyme A + 7 Flavin adenine dinucleotide oxidized + 7 H2O + Hexadecanoate (n-C16:0) + 7 Nicotinamide adenine dinucleotide -> 8 Acetyl-CoA + AMP + 7 Flavin adenine dinucleotide reduced + 7 H+ + 7 Nicotinamide adenine dinucleotide - reduced + Diphosphate in the cytoplasm. Fatty acid oxidation (n-C16:0), no gene assigned.
- ATP + 9 Coenzyme A + 8 Flavin adenine dinucleotide oxidized + 8 H2O + 8 Nicotinamide adenine dinucleotide + Octadecanoate (n-C18:0) -> 9 Acetyl-CoA + AMP + 8 Flavin adenine dinucleotide reduced + 8 H+ + 8 Nicotinamide adenine dinucleotide - reduced + Diphosphate in the cytoplasm. Fatty acid oxidation (octadecanoate), no gene assigned.
- 3 H+ + Malonyl CoA + 2 Nicotinamide adenine dinucleotide phosphate - reduced + Octadecanoate (n-C18:0) -> Arachidic acid + CO2 + Coenzyme A + H2O + 2 Nicotinamide adenine dinucleotide phosphate in the cytoplasm. FAS200, no gene assigned.